Pentose phosphate pathway in Brucella anthropi ATCC 49188
Subsystem of KBase model GCF_000017405.1, a genome-scale metabolic model of Brucella anthropi ATCC 49188. It holds 19 reactions and 31 genes.
The model file names no subsystems; reactions are grouped by the subsystem or pathway that their identifiers have in BiGG, VMH, KEGG or MetaCyc, so a group may be only a fragment of its pathway.

1. ATP:D-ribose 5-phosphotransferase (rxn00772_c0), EC 2.7.1.15
   ATP + D-Ribose <-> ADP + H+ + ribose-5-phosphate  (cytosol)
   Genes: OANT_RS20940 and OANT_RS12860 and OANT_RS01890 and OANT_RS14715 and OANT_RS22935

2. D-ribose-5-phosphate aldose-ketose-isomerase (rxn00777_c0), EC 5.3.1.6
   ribose-5-phosphate <-> D-Ribulose5-phosphate  (cytosol)
   Genes: OANT_RS10855 or OANT_RS15060

3. D-Ribulose-5-phosphate 3-epimerase (rxn01116_c0), EC 5.1.3.1
   D-Ribulose5-phosphate <-> D-Xylulose5-phosphate  (cytosol)
   Genes: OANT_RS12345

4. D-Xylulose 5-phosphate D-glyceraldehyde-3-phosphate-lyase (adding phosphate; acetyl-phosphate-forming) (rxn01187_c0), EC 4.1.2.22, 4.1.2.9
   Phosphate + D-Xylulose5-phosphate -> H2O + Glyceraldehyde3-phosphate + Acetylphosphate  (cytosol)
   Genes: OANT_RS24445

5. 2-dehydro-3-deoxy-D-gluconate-6-phosphate D-glyceraldehyde-3-phosphate-lyase (rxn03884_c0), EC 4.1.2.-, 4.1.2.14
   2-Keto-3-deoxy-6-phosphogluconate <-> Pyruvate + Glyceraldehyde3-phosphate  (cytosol)
   Genes: OANT_RS21950

6. sedoheptulose-7-phosphate:D-glyceraldehyde-3-phosphate glyceronetransferase (rxn01333_c0), EC 2.2.1.2
   Glyceraldehyde3-phosphate + Sedoheptulose7-phosphate <-> D-fructose-6-phosphate + D-Erythrose4-phosphate  (cytosol)
   Genes: OANT_RS05685

7. 2-deoxy-D-ribose-5-phosphate acetaldehyde-lyase (D-glyceraldehyde-3-phosphate-forming) (rxn00784_c0), EC 4.1.2.4
   deoxyribose-5-phosphate <-> Acetaldehyde + Glyceraldehyde3-phosphate  (cytosol)
   Genes: OANT_RS14710

8. Sedoheptulose-7-phosphate:D-glyceraldehyde-3-phosphate glycolaldehyde transferase (rxn01200_c0), EC 2.2.1.1
   Glyceraldehyde3-phosphate + Sedoheptulose7-phosphate <-> ribose-5-phosphate + D-Xylulose5-phosphate  (cytosol)
   Genes: (OANT_RS15045 and OANT_RS06135) or OANT_RS24860 or OANT_RS24855

9. ATP:D-ribose-5-phosphate diphosphotransferase (rxn00770_c0), EC 2.7.6.1
   ATP + ribose-5-phosphate <-> AMP + H+ + PRPP  (cytosol)
   Genes: OANT_RS08505

10. Deoxyribokinase (rxn01987_c0), EC 2.7.1.15
   ADP + H+ + deoxyribose-5-phosphate <-> ATP + Thyminose  (cytosol)
   Genes: OANT_RS20940 and OANT_RS12860 and OANT_RS01890 and OANT_RS14715 and OANT_RS22935

11. beta-D-Glucose-6-phosphate:NADP+ 1-oxoreductase (rxn01975_c0), EC 1.1.1.49
   NADP + beta-D-Glucose 6-phosphate <-> NADPH + H+ + 6-phospho-D-glucono-1-5-lactone  (cytosol)
   Genes: OANT_RS20410

12. 6-Phospho-D-glucono-1,5-lactone lactonohydrolase (rxn01476_c0), EC 3.1.1.31
   H2O + 6-phospho-D-glucono-1-5-lactone -> H+ + 6-Phospho-D-gluconate  (cytosol)
   Genes: OANT_RS20415

13. 6-Phospho-D-gluconate hydro-lyase(2-dehydro-3-deoxy-6-phospho-D-gluconate-forming) (rxn01477_c0), EC 4.2.1.12
   6-Phospho-D-gluconate -> H2O + 2-Keto-3-deoxy-6-phosphogluconate  (cytosol)
   Genes: OANT_RS20420

14. ATP:2-dehydro-3-deoxy-D-gluconate 6-phosphotransferase (rxn01123_c0), EC 2.7.1.178, 2.7.1.45
   ATP + 2-keto-3-deoxygluconate <-> ADP + H+ + 2-Keto-3-deoxy-6-phosphogluconate  (cytosol)
   Genes: OANT_RS12305

15. 6-Phospho-D-gluconate:NADP+ 2-oxidoreductase (decarboxylating) (rxn01115_c0), EC 1.1.1.351, 1.1.1.44
   NADP + 6-Phospho-D-gluconate -> NADPH + CO2 + D-Ribulose5-phosphate  (cytosol)
   Genes: OANT_RS21830

16. ATP:D-Gluconate 6-phosphotransferase (rxn01275_c0), EC 2.7.1.12
   ATP + GLCN <-> ADP + H+ + 6-Phospho-D-gluconate  (cytosol)
   Genes: OANT_RS19410

17. D-Glucono-1,5-lactone lactonohydrolase (rxn01107_c0), EC 3.1.1.17
   H2O + Gluconolactone -> H+ + GLCN  (cytosol)
   Genes: OANT_RS20180 and OANT_RS04055 and OANT_RS17305

18. D-gluconate hydro-lyase (2-dehydro-3-deoxy-D-gluconate-forming) (rxn01121_c0), EC 4.2.1.140, 4.2.1.39
   GLCN -> H2O + 2-keto-3-deoxygluconate  (cytosol)
   Genes: OANT_RS17300 and OANT_RS19440

19. D-Gluconate:(acceptor) 2-oxidoreductase (rxn01279_c0), EC 1.1.99.3
   FAD + H+ + GLCN <-> 2-Dehydro-D-gluconate + FADH2  (cytosol)
   Genes: OANT_RS18640 or OANT_RS18645 or OANT_RS18635